# Cardiolipin Biosynthesis CL(a-13:0/a-21:0/i-12:0/i-12:0) (SMP0044725, PW045629)

Organism: Homo sapiens
Category: Disease

## Description
Cardiolipin (CL) is an important component of the inner mitochondrial membrane where it constitutes about 20% of the total lipid composition. It is essential for the optimal function of numerous enzymes that are involved in mitochondrial energy metabolism. (Wikipedia) Cardiolipin biosynthesis occurs mainly in the mitochondria, but there also exists an alternative synthesis route for CDP-diacylglycerol that takes place in the endoplasmic reticulum. This second route may supplement this pathway. All membrane-localized enzymes are coloured dark green in the image. First, dihydroxyacetone phosphate (or glycerone phosphate) from glycolysis is used by the cytosolic enzyme glycerol-3-phosphate dehydrogenase [NAD(+)] to synthesize sn-glycerol 3-phosphate. Second, the mitochondrial outer membrane enzyme glycerol-3-phosphate acyltransferase esterifies an acyl-group to the sn-1 position of sn-glycerol 3-phosphate to form 1-acyl-sn-glycerol 3-phosphate (lysophosphatidic acid or LPA). Third, the enzyme 1-acyl-sn-glycerol-3-phosphate acyltransferase converts LPA into phosphatidic acid (PA or 1,2-diacyl-sn-glycerol 3-phosphate) by esterifying an acyl-group to the sn-2 position of the glycerol backbone. PA is then transferred to the inner mitochondrial membrane to continue cardiolipin synthesis. Fourth, magnesium-dependent phosphatidate cytidylyltransferase catalyzes the conversion of PA into CDP-diacylglycerol. Fifth, CDP-diacylglycerol--glycerol-3-phosphate 3-phosphatidyltransferase synthesizes phosphatidylglycerophosphate (PGP). Sixth, phosphatidylglycerophosphatase and protein-tyrosine phosphatase dephosphorylates PGP to form phosphatidylglycerol (PG). Last, cardiolipin synthase catalyzes the synthesis of cardiolipin by transferring a phosphatidyl group from a second CDP-diacylglycerol to PG. It requires a divalent metal cation cofactor. Newly synthesized cardiolipins undergo remodeling, a process carried out by the enzyme tafazzin. A mutated tafazzin gene disrupts this post-synthetic remodeling and causes Barth syndrome (BTHS), an X-linked human disease (PMID: 16973164). BTHS patients seem to lack acyl specificity and consequently, many potential cardiolipin species can exist (PMID: 16226238).

## Steps
1. NADH + Dihydroxyacetone phosphate + Hydrogen Ion => NAD + Glycerol 3-phosphate; catalysed by Glycerol-3-phosphate dehydrogenase [NAD(+)], cytoplasmic (GPD1)
2. Anteisotridecanoyl-CoA + Glycerol 3-phosphate => Coenzyme A + LPA(a-13:0/0:0); catalysed by Glycerol-3-phosphate acyltransferase 1, mitochondrial (GPAM)
3. Anteisoheneicosanoyl-CoA + LPA(a-13:0/0:0) => Coenzyme A + PA(a-13:0/a-21:0); catalysed by 1-acyl-sn-glycerol-3-phosphate acyltransferase epsilon (AGPAT5)
4. Cytidine triphosphate + PA(a-13:0/a-21:0) => CDP-DG(a-13:0/a-21:0) + Pyrophosphate; catalysed by Phosphatidate cytidylyltransferase 2 (CDS2); EC 2.7.7.41
5. CDP-DG(a-13:0/a-21:0) + Glycerol 3-phosphate => Cytidine monophosphate + PGP(a-13:0/a-21:0); catalysed by CDP-diacylglycerol--glycerol-3-phosphate 3-phosphatidyltransferase, mitochondrial (PGS1); EC 2.7.8.5
6. PGP(a-13:0/a-21:0) + Water => PG(a-13:0/a-21:0) + Phosphate; catalysed by Phosphatidylglycerophosphatase and protein-tyrosine phosphatase 1 (PTPMT1)
7. PG(a-13:0/a-21:0) + CDP-DG(i-12:0/i-12:0) => Cytidine monophosphate + CL(a-13:0/a-21:0/i-12:0/i-12:0); catalysed by Cardiolipin synthase (CRLS1)

## Linked pathways
Glycolysis via Dihydroxyacetone phosphate

## Proteins
Phosphatidate cytidylyltransferase 2 (CDS2, O95674); Cardiolipin synthase (CRLS1, Q9UJA2); CDP-diacylglycerol--glycerol-3-phosphate 3-phosphatidyltransferase, mitochondrial (PGS1, Q32NB8); Glycerol-3-phosphate acyltransferase 1, mitochondrial (GPAM, Q9HCL2); Glycerol-3-phosphate dehydrogenase [NAD(+)], cytoplasmic (GPD1, P21695); Phosphatidylglycerophosphatase and protein-tyrosine phosphatase 1 (PTPMT1, Q8WUK0); 1-acyl-sn-glycerol-3-phosphate acyltransferase epsilon (AGPAT5, Q9NUQ2)

## Metabolites
Anteisoheneicosanoyl-CoA; Anteisotridecanoyl-CoA; CDP-DG(a-13:0/a-21:0); CDP-DG(i-12:0/i-12:0); CL(a-13:0/a-21:0/i-12:0/i-12:0); Coenzyme A; Cytidine monophosphate; Cytidine triphosphate; Dihydroxyacetone phosphate; Glycerol 3-phosphate; Hydrogen Ion; LPA(a-13:0/0:0); NAD; NADH; PA(a-13:0/a-21:0); PG(a-13:0/a-21:0); PGP(a-13:0/a-21:0); Phosphate; Pyrophosphate; Water

## References
PMID 16678169, PMID 21173190, PMID 22409430, PMID 18238778, PMID 16460752, PMID 24549054, PMID 7772607, PMID 14702039, PMID 17974005